Carnitine shuttle (peroxisomal) in Homo sapiens
Subsystem of blankName (saracardoso/Metabolic_Models), a genome-scale metabolic model of Homo sapiens. It holds 8 reactions and 7 genes.

1. MAR03027
   L-carnitine [cytosol] + malonyl-carnitin [peroxisome] => L-carnitine [peroxisome] + malonyl-carnitin [cytosol]
   Evidence: PMID 14598172, 18406340, 6361812, 8132483, 1735445, 1988962, 2351134, 2355017, 7892212 Closed in the default model.

2. MAR03029
   L-carnitine [cytosol] + O-acetylcarnitine [peroxisome] <=> L-carnitine [peroxisome] + O-acetylcarnitine [cytosol]
   Genes: CRAT
   Evidence: PMID 14598172, 1735445, 18406340, 1988962, 2351134, 2355017, 6361812, 7892212, 8132483

3. MAR03030, EC 2.3.1.7
   CoA + O-acetylcarnitine <=> acetyl-CoA + L-carnitine  (peroxisome)
   Genes: CRAT
   Evidence: PMID 2351134, 12562770, 14598172, 2351134, 6361812, 8132483

4. MAR03033
   L-carnitine [cytosol] + L-octanoylcarnitine [peroxisome] <=> L-carnitine [peroxisome] + L-octanoylcarnitine [cytosol]
   Genes: SLC25A20 or SLC25A29
   Evidence: PMID 14598172, 18406340, 6361812, 8132483, 1735445, 1988962, 2351134, 2355017, 7892212

5. MAR03034, EC 2.3.1.137
   CoA + L-octanoylcarnitine <=> L-carnitine + octanoyl-CoA  (peroxisome)
   Genes: CROT
   Evidence: PMID 1735445, 1988962, 2355017, 6361812, 7892212

6. MAR03035
   L-carnitine [cytosol] + O-propanoylcarnitine [peroxisome] <=> L-carnitine [peroxisome] + O-propanoylcarnitine [cytosol]
   Genes: SLC25A20 or SLC25A29

7. MAR03037, EC 2.3.1.137
   CoA + O-propanoylcarnitine <=> L-carnitine + propanoyl-CoA  (peroxisome)
   Genes: CRAT
   Evidence: PMID 2351134, 12562770

8. MAR03028, EC 2.3.1.21
   CoA + malonyl-carnitin => L-carnitine + malonyl-CoA  (peroxisome)
   Genes: CPT1A or CPT1C or CPT1B
   Evidence: PMID 1735445, 1988962, 2355017, 6361812, 7892212 Closed in the default model.